One subsystem of 259315.0 (lanl/friendlyNets), a genome-scale metabolic model of uncultured Faecalibacterium sp.: 16 reactions and 14 genes.
The model file names no subsystems; reactions are grouped by the subsystem or pathway that their identifiers have in BiGG, VMH, KEGG or MetaCyc, so a group may be only a fragment of its pathway.

reaction | equation | compartment | EC | gene rule | PMID
acetyl-CoA:L-serine O-acetyltransferase | Acetyl-CoA + L-Serine → CoA + O-Acetyl-L-serine | cytosol | 2.3.1.30 | SCH70782.1 | -
O3-acetyl-L-serine:hydrogen-sulfide 2-amino-2-carboxyethyltransferase | H2S + O-Acetyl-L-serine → Acetate + L-Cysteine | cytosol | 2.5.1.47, 2.5.1.65 | SCH30089.1 or SCH93141.1 | -
L-Cysteine:2-oxoglutarate aminotransferase | 2-Oxoglutarate + L-Cysteine ⇌ Mercaptopyruvate + L-Glutamate | cytosol | 2.6.1.1, 2.6.1.3 | SCH48076.1 or SCH06401.1 or SCH26252.1 | -
3-Mercaptopyruvate:cyanide sulfurtransferase | Sulfite + Mercaptopyruvate → Pyruvate + H2S2O3 | cytosol | 2.8.1.2 | - | -
O-acetyl-L-homoserine acetate-lyase (L-homocysteine forming) | O-Acetyl-L-homoserine + H2S2O3 + trdrd → Acetate + H+ + Sulfite + Homocysteine + trdox | cytosol | - | SCH49414.1 or SCH66489.1 | -
5-Methyltetrahydrofolate:L-homocysteine S-methyltransferase | Homocysteine + 5-Methyltetrahydrofolate ⇌ L-Methionine + Tetrahydrofolate | cytosol | 2.1.1.13 | SCH49564.1 or SCH49534.1 | -
ATP:L-methionine S-adenosyltransferase | H2O + ATP + L-Methionine → Phosphate + PPi + S-Adenosyl-L-methionine + H+ | cytosol | 2.5.1.6 | SCH70939.1 | -
O-Succinyl-L-homoserine succinate-lyase (adding cysteine) | L-Cysteine + O-Succinyl-L-homoserine ⇌ (2R)-2-azaniumyl-4-{[(2R)-2-azaniumyl-2-carboxylatoethyl]sulfanyl}butanoate + Succinate + H+ | cytosol | 2.5.1.48, 4.2.99.9 | SCH49414.1 or SCH66489.1 | -
L-cysteine:2-oxoglutarate aminotransferase | 2-Oxoglutarate + L-Cysteine → D-Glutamate + Mercaptopyruvate | cytosol | 2.6.1.1 | - | -
S-Adenosyl-L-homocysteine homocysteinylribohydrolase | H2O + S-Adenosyl-homocysteine ⇌ Adenine + S-Ribosylhomocysteine | cytosol | 3.2.2.9 | SCH47411.1 | -
Methylthioadenosine methylthioribohydrolase | 5-Methylthioadenosine + H2O ⇌ Adenine + 5-Methylthio-D-ribose | cytosol | 3.2.2.16, 3.2.2.9 | SCH47411.1 and SCH47411.1 | -
O-acetyl-L-homoserine:hydrogen sulfide S-(3-amino-3-carboxypropyl)transferase | H2S + O-Acetyl-L-homoserine → Acetate + Homocysteine | cytosol | 2.5.1.49, 4.2.99.10 | SCH49414.1 or SCH66489.1 | -
S-Adenosylmethioninamine:putrescine 3-aminopropyltransferase | S-Adenosylmethioninamine + Putrescine → H+ + 5-Methylthioadenosine + Spermidine | cytosol | 2.5.1.16 | SCH24208.1 | -
Succinyl-CoA:L-homoserine O-succinyltransferase | Succinyl-CoA + L-Homoserine → CoA + O-Succinyl-L-homoserine | cytosol | 2.3.1.46 | SCH66525.1 | -
O4-succinyl-L-homoserine:hydrogen sulfide S-(3-amino-3-carboxypropyl)transferase | O-Succinyl-L-homoserine + H2S → Succinate + Homocysteine | cytosol | 2.5.1.-, 2.5.1.48 | SCH49414.1 or SCH66489.1 | -
S-Adenosyl-L-homocysteine hydrolase | H2O + S-Adenosyl-homocysteine → Homocysteine + Adenosine | cytosol | 3.3.1.1 | - | -

Subsystem: Cysteine and methionine metabolism